One subsystem of AGORA 1.03 Mycobacterium fortuitum subsp. fortuitum DSM 46621, a genome-scale metabolic model of Mycobacterium fortuitum subsp. fortuitum DSM 46621: 5 reactions and 13 genes.

1. Cytochrome Cbb3 oxidase (Ubiquinol)
   4 H+ [cytosol] + 0.5 O2 [cytosol] + Ubiquinol-8 [cytosol] -> H2O [cytosol] + 4 H+ [extracellular space] + Ubiquinone-8 [cytosol]
   Genes: (1214102.3.peg.1195 or 1214102.3.peg.5495 or 1214102.3.peg.671) and 1214102.3.peg.4385 and (1214102.3.peg.4137 or 1214102.3.peg.4394)

2. cytochrome-c oxidase (2 protons)
   2 Ferrocytochrome C + 2 H+ + 0.5 O2 -> 2 Ferricytochrome c + H2O  (cytosol)
   Genes: g.25575.CDS.4203 or (g.25575.CDS.5857 or g.25575.CDS.1742 or g.25575.CDS.637) or (g.25575.CDS.4842 or g.25575.CDS.4435)

3. cytochrome-c oxidase (H+/e- = 2), EC 1.9.3.1
   2 Ferrocytochrome C [cytosol] + 6 H+ [cytosol] + 0.5 O2 [cytosol] -> 2 Ferricytochrome c [cytosol] + H2O [cytosol] + 4 H+ [extracellular space]
   Genes: unknown gene and (g.25575.CDS.4435 or g.25575.CDS.4842) and (g.25575.CDS.637 or g.25575.CDS.5857 or g.25575.CDS.1742) and g.25575.CDS.4203

4. Cytochrome oxidase, proton pump (Menaquinol)
   4 H+ [cytosol] + Menaquinol 8 [cytosol] + 0.5 O2 [cytosol] -> H2O [cytosol] + 4 H+ [extracellular space] + Menaquinone 8 [cytosol]
   Genes: (1214102.3.peg.1195 or 1214102.3.peg.5495 or 1214102.3.peg.671) and 1214102.3.peg.4385 and (1214102.3.peg.4137 or 1214102.3.peg.4394)

5. Inorganic Diphosphatase, EC 3.6.1.1
   H2O + Diphosphate -> H+ + 2 phosphate  (cytosol)
   Genes: g.25575.CDS.4376

Genes: 1214102.3.peg.1195, 1214102.3.peg.5495, 1214102.3.peg.671, 1214102.3.peg.4385, 1214102.3.peg.4137, 1214102.3.peg.4394, g.25575.CDS.4203, g.25575.CDS.5857, g.25575.CDS.1742, g.25575.CDS.637, g.25575.CDS.4842, g.25575.CDS.4435, g.25575.CDS.4376

Subsystem: Oxidative phosphorylation